iAN840m (opencobra/cobratoolbox), a genome-scale metabolic model of an organism or community that the file does not name: subsystems with one or two reactions

Fatty Acid biosynthesis
- Carboxybiotin carboxyl carrier protein + Acetyl CoA → Biotin carboxyl carrier protein + Malonyl CoA in the cytosol. Acetyl CoA:carbon dioxide ligase (EC 6.4.2.1), encoded by accA.
- Biotin carboxyl carrier protein + ATP_C10H12N5O13P3 + CO2_CO2 → Carboxybiotin carboxyl carrier protein + ADP_C10H12N5O10P2 + Phosphate_HO4P in the cytosol. biotin_carboxylase (EC 6.3.4.14), encoded by accC2.

Putative
- N Acetyl D mannosamine + ATP_C10H12N5O13P3 → N Acetyl D mannosamine 6 phosphate + ADP_C10H12N5O10P2 + H_H in the cytosol. N acetyl D mannosamine kinase (EC 2.7.1.60), encoded by nagC7.
- N Acetyl D mannosamine 6 phosphate → N Acetyl D glucosamine 6 phosphate in the cytosol. N acetylmannosamine 6 phoshpate epimerase, encoded by nanE.

Shikimate cycle
- 3 Dehydroshikimate ⇌ 3 4 Dihydroxybenzoate + H2O_H2O in the cytosol. 3 Dehydroshikimate hydro lyase (EC 4.2.1.10), encoded by aroQ.

Biotin Metabolism
- ATP_C10H12N5O13P3 + Biotin_C10H15N2O3S + 2 H_H → Biotinyl 5 AMP + Diphosphate_HO7P2 in the cytosol. Biotin:apo [carboxylase] ligase (AMP forming) (EC 6.3.4.15), encoded by birA.
- Biotinyl 5 AMP + Protein C4H6N2O3R2 C2H2NOR n → Biotin carboxyl carrier protein + AMP_C10H12N5O7P in the cytosol. Biotinyl 5' AMP:apo [carboxylase] ligase (AMP forming) (EC 6.3.4.15), encoded by birA.

glutathione metabolism
- 2 Reduced glutathione + Hydrogen peroxide → Oxidized glutathione + 2 H2O_H2O in the cytosol. Glutathione:hydrogen peroxide oxidoreductase (EC 1.11.1.9), encoded by btuE.

propanoate metabolism
- 3 Hydroxypropionyl CoA ⇌ H2O_H2O + Propenoyl CoA in the cytosol. 3 Hydroxypropionyl CoA hydro lyase (EC 4.2.1.17), encoded by (fadB) or (fadJ).

Glyoxylate Metabolism
- ATP_C10H12N5O13P3 + R Glycerate → 3 Phospho D glycerate + ADP_C10H12N5O10P2 + H_H in the cytosol. glycerate_kinase (EC 2.7.1.31), encoded by glxK.
- 2 Hydroxy 3 oxopropanoate + H_H + Nicotinamide adenine dinucleotide reduced → R Glycerate + NAD+ in the cytosol. tartronate semialdehyde reductase (EC 1.1.1.60), encoded by mmsB.

Fructose and mannose metabolism
- NAD+ + D Sorbitol ⇌ D Fructose + H_H + Nicotinamide adenine dinucleotide reduced in the cytosol. D Glucitol:NAD+ 2 oxidoreductase (EC 1.1.1.14), encoded by gutB.
- NADP+ + D Sorbitol 6 phosphate ⇌ Nicotinamide adenine dinucleotide phosphate reduced + Sorbose 1 phosphate in the cytosol. sorbitol_dehydrogenase (EC 1.1.1.-), encoded by (YP2993) or (aRA11).

Pentose phosphate pathway
- 2 Dehydro D gluconate + H_H ⇌ 2 Dehydro D glucono 1 5 lactone + H2O_H2O in the cytosol. 2 dehydro D gluconate dehydration, no gene assigned.

Aminophosphonate metabolism
- ceramide_C34H66NO3 + CMP 2 aminoethylphosphonate → Ceramide 2 aminoethylphosphonate + CMP_C9H12N3O8P + H_H in the cytosol. ceramide ciliatine synthesis (EC 2.7.8.-), encoded by pmrF.
- H_H + 3 Phosphonopyruvate → 2 Phosphonoacetaldehyde + CO2_CO2 in the cytosol. 3 phosphonopyruvate carboxy lyase (EC 4.1.1.-), encoded by (mhpD2) or (ysuJ).

oxidative phosphorylation
- ATP_C10H12N5O13P3 + Phosphate_HO4P → ADP_C10H12N5O10P2 + Diphosphate_HO7P2 in the cytosol. polyphosphate_kinase (EC 2.7.4.1), encoded by ppk.

b-alanine metabolism
- 5 Methylthioadenosine + Spermine_C10H30N4 → S Adenosylmethioninamine + H_H + Spermidine_C7H22N3 in the cytosol. S Adenosylmethioninamine:putrescine 3 aminopropyltransferase (EC 2.5.1.16), encoded by speE.

C5-branched dibasic acid metabolsim
- ATP_C10H12N5O13P3 + CoA + Itaconate_C5H4O4 ⇌ ADP_C10H12N5O10P2 + Itaconyl CoA + Phosphate_HO4P in the cytosol. Itaconate:CoA ligase (ADP forming) (EC 6.2.1.5), encoded by sucC.

Terpenoid biosynthesis
- Farnesyl diphosphate + Isopentenyl diphosphate → trans trans cis Geranylgeranyl diphosphate + Diphosphate_HO7P2 in the cytosol. Farnesyl diphosphate:Isopentenyl diphosphate farnesyl transferase (EC 2.5.1.31), encoded by uppS.
- trans trans cis Geranylgeranyl diphosphate + 7 Isopentenyl diphosphate → di trans poly cis Undecaprenyl diphosphate + 7 Diphosphate_HO7P2 in the cytosol. undecaprenyl pyrophosphate synthetase (EC 2.5.1.31), encoded by uppS.

Biosynthesis of siderophore group nonribosomal peptides
- 3 S Adenosyl L methionine + 4 ATP_C10H12N5O13P3 + 3 L Cysteine + Malonyl CoA + Nicotinamide adenine dinucleotide reduced + Salicylic acid → 4 ADP_C10H12N5O10P2 + 3 S Adenosyl L homocysteine + CoA + 4 H_H + NAD+ + 4 Phosphate_HO4P + Yersiniabactin_C21H26N3O4S3 in the cytosol. Yersiniabactin_synthase, encoded by irp1 and irp2 and ybtE and ybtU.

Biosynthesis of Siderophore group nonribosomal petides
- chorismate_C10H8O6 → Pyruvate_C3H3O3 + Salicylic acid in the cytosol. salicylate_synthetase, encoded by ybtS.

Cyanamino acid metabolism
- Cyanoglycoside_C8H11NO6R2 + H2O_H2O + H_H → Cyanohydrin_C2HNOR2 + D Glucose in the cytosol. Cyanoglycoside_glucohydrolase (EC 3.2.1.21), encoded by (bglB) or (bglX2).

Polyamine synthesis
- Agmatine_C5H16N4 + H2O_H2O → Ammonium_H4N + N carbamoylputrescine in the cytosol. agmatine_deiminase (EC 3.5.3.12), encoded by YP3503.

Ascorbate and aldarate metabolism
- 2 3 Diketo L gulonate + H2O_H2O → CO2_CO2 + L Xylonate in the cytosol. xylonate_carboxylase (EC 4.1.1.-), encoded by (mhpD2) or (ysuJ).
- 2 3 Diketo L gulonate + H2O_H2O → CO2_CO2 + L Lyxonate in the cytosol. lyxonate_carboxylase (EC 4.1.1.-), encoded by (mhpD2) or (ysuJ).

aminosugars metabolism
- N Acetyl D glucosamine + ATP_C10H12N5O13P3 → N Acetyl D glucosamine 6 phosphate + ADP_C10H12N5O10P2 in the cytosol. N acetylglucosamine kinase (EC 2.7.1.59), encoded by nagC4.

Inositol phosphate metabolism
- H2O_H2O + phytic acid → H_H + myo Inositol 1 2 3 4 5 pentakisphosphate + Phosphate_HO4P in the cytosol. myo Inositol hexakisphosphate 6 phosphohydrolase (EC 3.1.3.26), encoded by appA.

fructose and mannose metabolism
- ATP_C10H12N5O13P3 + D Fructose → ADP_C10H12N5O10P2 + D Fructose 6 phosphate in the cytosol. fructokinase (EC 2.7.4.1), encoded by nagC1.